Vitamin B12 metabolism in Pseudomonas aeruginosa NCMG1179
Subsystem of AGORA2 Pseudomonas aeruginosa NCMG1179, a genome-scale metabolic model of Pseudomonas aeruginosa NCMG1179, version 2.01. It holds 33 reactions and 31 genes.
Reactions are grouped by the subsystem they have in other AGORA2 strains.

1. Cobinamide adenyltransferase, EC 2.5.1.17
   ATP + Cobinamide + H+ ⇌ Adenosyl cobinamide + triphosphate(5-)  (cytoplasm)
   Genes: NCGM1179_RS08705

2. Adenosyl cobinamide kinase, EC 2.7.1.156
   Adenosyl cobinamide + ATP → Adenosyl cobinamide phosphate + ADP + H+  (cytoplasm)
   Genes: NCGM1179_RS08735

3. Adenosyl cobinamide phosphate guanyltransferase, EC 2.7.1.156
   Adenosyl cobinamide phosphate + GTP + H+ → Adenosine-GDP-cobinamide + Diphosphate  (cytoplasm)
   Genes: 1078464.3.1649_35.peg

4. Adenosylcobalamin 5-phosphate synthase, EC 3.1.3.73
   Adenosine-GDP-cobinamide + N1-(alpha-D-ribosyl)-5,6-dimethylbenzimidazole → Adenosylcobalamin + GMP + H+  (cytoplasm)
   Genes: 1078464.3.1652_37.peg

5. cob(I)alamin adenosyltransferase, EC 2.5.1.17
   ATP + Cob(I)alamin + H+ ⇌ Adenosylcobalamin + triphosphate(5-)  (cytoplasm)

6. Adenosyl cobinamide kinase (GTP), EC 2.7.1.156
   Adenosyl cobinamide + GTP → Adenosyl cobinamide phosphate + GDP + H+  (cytoplasm)
   Genes: NCGM1179_RS08735

7. precorrin-3B C17-methyltransferase, EC 2.1.1.131
   S-Adenosyl-L-methionine + cobalt-precorrin 3 → S-Adenosyl-L-homocysteine + cobalt-precorrin 4  (cytoplasm)
   Genes: 1078464.3.3434_9.peg or 1078464.3.3480_9.peg

8. S adenosyl L methionine precorrin 1 C methyltransferase
   S-Adenosyl-L-methionine + Precorrin 1 ⇌ S-Adenosyl-L-homocysteine + dihydrosirohydrochlorin  (cytoplasm)
   Genes: NCGM1179_RS21845 or NCGM1179_RS15700 or NCGM1179_RS11305

9. S adenosyl L methionine uroporphyrinogen III C methyltransferase
   S-Adenosyl-L-methionine + Uroporphyrinogen III ⇌ S-Adenosyl-L-homocysteine + H+ + Precorrin 1  (cytoplasm)
   Genes: NCGM1179_RS15700 or NCGM1179_RS21845 or NCGM1179_RS11305

10. precorrin-2 C20-methyltransferase, EC 2.1.1.130
   S-Adenosyl-L-methionine + dihydrosirohydrochlorin → S-Adenosyl-L-homocysteine + H+ + Precorrin 3 A  (cytoplasm)
   Genes: 1078464.3.6236.peg

11. Cobalamin biosynthesis protein CobG, EC 1.14.13.83
   H+ + 0.5 O2 + Precorrin 3 A → Precorrin 3B  (cytoplasm)
   Genes: 1078464.3.3435_40.peg

12. precorrin-3B C17-methyltransferase, EC 2.1.1.131
   S-Adenosyl-L-methionine + Precorrin 3B → S-Adenosyl-L-homocysteine + 3 H+ + Precorrin 4  (cytoplasm)
   Genes: 1078464.3.3434_9.peg or 1078464.3.3480_9.peg

13. precorrin-4 C11-methyltransferase, EC 2.1.1.133
   S-Adenosyl-L-methionine + Precorrin 4 → S-Adenosyl-L-homocysteine + H+ + Precorrin 5  (cytoplasm)
   Genes: 1078464.3.3481.peg

14. sirohydrochlorin dehydrogenase (NAD), EC 1.3.1.76, 2.1.1.107
   dihydrosirohydrochlorin + NAD+ → H+ + NADH + sirohydrochlorin  (cytoplasm)
   Genes: 1078464.3.2169_2.peg or 1078464.3.3054_1_2.peg or 1078464.3.3054_1_2.peg or 1078464.3.4259_2.peg

15. sirohydrochlorin ferrochelatase, EC 2.1.1.107, 1.3.1.76, 4.99.1.4
   Fe2+ + sirohydrochlorin → 3 H+ + Siroheme  (cytoplasm)
   Genes: NCGM1179_RS15700

16. Precorrin-5 C1-methyltransferase, step 2
   S-Adenosyl-L-methionine + Cobalt-precorrin-5b → S-Adenosyl-L-homocysteine + cobalt-precorrin 6  (cytoplasm)
   Genes: 1078464.3.3437_13.peg

17. precorrin-6A reductase, EC 1.3.1.54
   cobalt-precorrin 6 + H+ + NADPH → cobalt-dihydro-precorrin 6 + NADP+  (cytoplasm)
   Genes: 1078464.3.3438_15.peg

18. precorrin-6Y C5,15-methyltransferase (decarboxylating), EC 2.1.1.132
   2 S-Adenosyl-L-methionine + cobalt-dihydro-precorrin 6 → 2 S-Adenosyl-L-homocysteine + CO2 + cobalt-precorrin 8 + H+  (cytoplasm)
   Genes: 1078464.3.3436_21_17.peg

19. precorrin-8X methylmutase, EC 5.4.1.2
   cobalt-precorrin 8 ⇌ Cobyrinate  (cytoplasm)
   Genes: 1078464.3.6237_24.peg

20. Cob(II)yrinate a,c-diamide synthase (glutamine-hydrolysing), EC 6.3.1.-
   2 ATP + Cobyrinate + 2 L-glutamine + H2O → 2 ADP + Cob(II)yrinate a,c diamide + 2 L-glutamate + H+ + Diphosphate  (cytoplasm)
   Genes: 1078464.3.1644_27.peg

21. cob(II)yrinic acid a,c-diamide reductase, EC 1.16.8.1
   2 Cob(II)yrinate a,c diamide + NADH → 2 Cob(I)yrinate a,c diamide + H+ + NAD+  (cytoplasm)
   Genes: NCGM1179_RS08715

22. cob(I)yrinic acid a,c-diamide adenosyltransferase, EC 2.5.1.17
   ATP + Cob(I)yrinate a,c diamide + H+ → Adenosyl cobyrinate diamide + triphosphate(5-)  (cytoplasm)
   Genes: 1078464.3.1643_31.peg or 1078464.3.6043_30.peg

23. adenosylcobyric acid synthase (glutamine-hydrolysing), EC 6.3.5.10
   Adenosyl cobyrinate diamide + 4 ATP + 4 L-glutamine + 4 H2O → adenosyl-cobyric acid + 4 ADP + 4 L-glutamate + 4 H+ + 4 phosphate  (cytoplasm)
   Genes: 1078464.3.1648.peg

24. adenosylcobinamide-phosphate synthase, EC 6.3.1.10
   adenosyl-cobyric acid + D-1-Aminopropan-2-ol O-phosphate + ATP → Adenosyl cobinamide phosphate + ADP + H+ + phosphate  (cytoplasm)
   Genes: 1078464.3.1646_33.peg

25. Oxygen Independent coproporphyrinogen-III oxidase, EC 1.3.99.22
   2 S-Adenosyl-L-methionine + Coproporphyrinogen III → 2 CO2 + 2 5-Deoxyadenosine + 2 L-methionine + Protoporphyrinogen IX  (cytoplasm)
   Genes: NCGM1179_RS10095

26. protoporphyrinogen oxidase (anaerobic), EC 1.3.3.4
   3 Fumarate + Protoporphyrinogen IX → Protoporphyrin + 3 Succinate  (cytoplasm)

27. precorrin-6A reductase, EC 1.3.1.54
   H+ + NADPH + Precorrin 6A → NADP+ + Precorrin 6B  (cytoplasm)
   Genes: 1078464.3.3438_15.peg

28. precorrin-6Y C5,15-methyltransferase (decarboxylating), EC 2.1.1.132
   2 S-Adenosyl-L-methionine + Precorrin 6B → 2 S-Adenosyl-L-homocysteine + CO2 + 2 H+ + Precorrin 8  (cytoplasm)
   Genes: 1078464.3.3436_21_17.peg

29. precorrin-8X methylmutase, EC 5.4.1.2
   H+ + Precorrin 8 → Hydrogenobyrinate  (cytoplasm)
   Genes: 1078464.3.6237_24.peg

30. Hydrogenobyrinate  <=> Hydrogenobyrinate a,c diamide, EC 6.3.5.9, 6.3.5.11
   2 ATP + 2 L-glutamine + H2O + Hydrogenobyrinate → 2 ADP + 2 L-glutamate + H+ + Hydrogenobyrinate a,c diamide + Diphosphate  (cytoplasm)
   Genes: 1078464.3.1644_27.peg

31. cobaltochelatase, EC 6.6.1.2
   ATP + Co2+ + H2O + Hydrogenobyrinate a,c diamide → ADP + Cob(II)yrinate a,c diamide + 3 H+ + phosphate  (cytoplasm)
   Genes: 1078464.3.3472_47.peg or 1078464.3.3473_48.peg or 1078464.3.3476_49.peg

32. alpha-ribazole 5-phosphate phosphatase, EC 3.1.3.-
   N1-(5-Phospho-alpha-D-ribosyl)-5,6-dimethylbenzimidazole + H2O → phosphate + N1-(alpha-D-ribosyl)-5,6-dimethylbenzimidazole  (cytoplasm)
   Genes: NCGM1179_RS08745

33. threonine-phosphate decarboxylase, EC 4.1.1.81
   H+ + L-Threonine O-3-phosphate → D-1-Aminopropan-2-ol O-phosphate + CO2  (cytoplasm)
   Genes: 1078464.3.1647.peg